Pathway: Degradation of aromatic compounds - Chenopodium quinoa (quinoa)
KEGG pathway cqi01220
Organism: Chenopodium quinoa (quinoa) (Eukaryotes > Plants > Eudicots > Goosefoot family)
Derived from the reference map by orthology, which does not show that the pathway is active here.
Only part of this genome's gene assignments is listed here.
Class: Pathway map

[Reactions]
trans-Cinnamate => 4-Coumarate. trans-Cinnamate + [Reduced NADPH---hemoprotein reductase] + Oxygen <=> 4-Coumarate + [Oxidized NADPH---hemoprotein reductase] + H2O (R02253, EC 1.14.14.91). Catalysed by trans-cinnamate 4-monooxygenase: 110683790, 110684225, 110684642, 110710327.
6-Hydroxyhexanoic acid => Adipate semialdehyde. 6-Hydroxyhexanoic acid + NADP+ <=> Adipate semialdehyde + NADPH + H+ (R05231, EC 1.1.1.2). Catalysed by alcohol dehydrogenase (NADP+): 110698203, 110735383.
1-Hydroxymethylnaphthalene => 1-Naphthaldehyde. 1-Hydroxymethylnaphthalene + NAD+ <=> 1-Naphthaldehyde + NADH + H+ (R06917, EC 1.1.1.1). Catalysed by S-(hydroxymethyl)glutathione dehydrogenase / alcohol dehydrogenase: 110699057, 110699058, 110721625, 110728039.
(2-Naphthyl)methanol => 2-Naphthaldehyde. (2-Naphthyl)methanol + NAD+ <=> 2-Naphthaldehyde + NADH + H+ (R06927, EC 1.1.1.1). Catalysed by S-(hydroxymethyl)glutathione dehydrogenase / alcohol dehydrogenase: 110699057, 110699058, 110721625, 110728039.
Cinnamoyl-CoA => p-Coumaroyl-CoA. Cinnamoyl-CoA + [Reduced NADPH---hemoprotein reductase] + Oxygen <=> p-Coumaroyl-CoA + [Oxidized NADPH---hemoprotein reductase] + H2O (R08815, EC 1.14.14.91). Catalysed by trans-cinnamate 4-monooxygenase: 110683790, 110684225, 110684642, 110710327.
